One subsystem of Path2Models BMID000000140957, a genome-scale metabolic model of Saccharopolyspora erythraea (strain NRRL 23338): 8 reactions and 10 genes.
The model assigns no subsystems; reactions are grouped by the KEGG pathway of their KEGG reaction, so a group may be only a fragment of its pathway. Arrows are two-way because the pipeline did not curate directions.

- H(+) + NADH(2-) + biphenyl + dioxygen <=> (1S,2R)-3-phenylcyclohexa-3,5-diene-1,2-diol + NAD(+) in the intracellular. biphenyl,NADH2:oxygen oxidoreductase (2,3-hydroxylating) (EC 1.14.12.18), encoded by SACE_RS13765 or SACE_RS15250 or SACE_RS15255 or SACE_RS16645 or SACE_RS21740 or SACE_RS21865 or SACE_RS26885. KEGG R05263.
- H(+) + biphenyl + dioxygen + NADPH <=> (1S,2R)-3-phenylcyclohexa-3,5-diene-1,2-diol + NADP(+) in the intracellular. biphenyl,NADH:oxygen oxidoreductase (2,3-hydroxylating) (EC 1.14.12.18), encoded by SACE_RS13765 or SACE_RS15250 or SACE_RS15255 or SACE_RS16645 or SACE_RS21740 or SACE_RS21865 or SACE_RS26885. KEGG R05264.
- H(+) + dioxygen + NADPH + 4-chlorobiphenyl <=> NADP(+) + (1S,2R)-3-(4-chlorophenyl)cyclohexa-3,5-diene-1,2-diol in the intracellular. R05262 (EC 1.14.12.18), encoded by SACE_RS13765 or SACE_RS15250 or SACE_RS15255 or SACE_RS16645 or SACE_RS21740 or SACE_RS21865 or SACE_RS26885. KEGG R05262.
- H(+) + NADH(2-) + dioxygen + 4-chlorobiphenyl <=> (1S,2R)-3-(4-chlorophenyl)cyclohexa-3,5-diene-1,2-diol + NAD(+) in the intracellular. biphenyl,NADH:oxygen oxidoreductase (2,3-hydroxylating) (EC 1.14.12.18), encoded by SACE_RS13765 or SACE_RS15250 or SACE_RS15255 or SACE_RS16645 or SACE_RS21740 or SACE_RS21865 or SACE_RS26885. KEGG R05261.
- 2 H(+) + NADH(2-) + salicylate + dioxygen <=> CO(2) + catechol + H2O + NAD(+) in the intracellular. salicylate,NADH:oxygen oxidoreductase (1-hydroxylating, decarboxylating) (EC 1.14.13.1), encoded by SACE_RS09775 or MetaCyc_GD36_206910_MONOMER. KEGG R00818.
- H(+) + (3E)-2-oxohex-3-enedioate <=> CO(2) + 2-Hydroxy-2,4-pentadienoate in the intracellular. 4-Oxalocrotonate carboxy-lyase (EC 4.1.1.77), no gene assigned. KEGG R02602.
- H(+) + NADH(2-) + acetyl-CoA(4-) <=> CoA + acetaldehyde + NAD(+) in the intracellular. acetaldehyde:NAD+ oxidoreductase (CoA-acetylating) (EC 1.2.1.10), no gene assigned. KEGG R00228.
- (3E)-2-oxohex-3-enedioate <=> (3E)-2-oxohex-3-enedioate in the intracellular. R03966 (EC 5.3.2.-, 5.3.2.6), encoded by MetaCyc_GD36_204613_MONOMER. KEGG R03966.

Subsystem: Dioxin degradation